Mada85 (Talon-Jost/SynCom): FOLATE-SYN-GS1
Organism: an organism or community that the file does not name
21 reactions and 7 genes.

reaction | equation | compartment | EC | gene rule | PMID
rxn00299_c0: GTP 7,8-8,9-dihydrolase | H2O + GTP -> 2 H+ + Formate + 7,8-Dihydroneopterin 3'-triphosphate | cytosol | 3.5.4.16 | gnl_DSMZ_unitig_0_quiver_consensus_2708316_2707771 | -
rxn03419_c0: formamidopyrimidine nucleoside triphosphate amidohydrolase | H2O + Formamidopyrimidine nucleoside triphosphate <-> H+ + Formate + 2,5-Diaminopyrimidine nucleoside triphosphate | cytosol | 3.5.4.16 | gnl_DSMZ_unitig_0_quiver_consensus_2708316_2707771 | -
rxn03421_c0: 2,5-Diaminopyrimidine nucleoside triphosphate mutase | 2,5-Diaminopyrimidine nucleoside triphosphate <-> 2,5-Diamino-6-(5'-triphosphoryl-3',4'-trihydroxy-2'-oxopentyl)- amino-4-oxopyrimidine | cytosol | 3.5.4.16 | gnl_DSMZ_unitig_0_quiver_consensus_2708316_2707771 | -
rxn03174_c0: 2-Amino-4-hydroxy-6-(erythro-1,2,3-trihydroxypropyl) dihydropteridine triphosphate hydrolase | 2,5-Diamino-6-(5'-triphosphoryl-3',4'-trihydroxy-2'-oxopentyl)- amino-4-oxopyrimidine -> H2O + 7,8-Dihydroneopterin 3'-triphosphate | cytosol | 3.5.4.16 | gnl_DSMZ_unitig_0_quiver_consensus_2708316_2707771 | -
rxn03167_c0: 2-Amino-4-hydroxy-6-(erythro-1,2,3-trihydroxypropyl) dihydropteridine triphosphate phosphohydrolase (alkaline optimum) | 3 H2O + 7,8-Dihydroneopterin 3'-triphosphate -> 3 Phosphate + 2 H+ + Dihydroneopterin | cytosol | 3.1.3.1 | gnl_DSMZ_unitig_0_quiver_consensus_1934338_1933238 or gnl_DSMZ_unitig_0_quiver_consensus_2025921_2024389 or gnl_DSMZ_unitig_0_quiver_consensus_2923388_2924977 | -
rxn02504_c0: 2-amino-4-hydroxy-6-(D-erythro-1,2,3-trihydroxypropyl)-7,8-dihydropteridine glycolaldehyde-lyase | Dihydroneopterin -> Glycolaldehyde + 6-hydroxymethyl dihydropterin | cytosol | 4.1.2.25 | - | -
rxn02200_c0: 2-amino-4-hydroxy-6-hydroxymethyl-7,8-dihydropteridine:4-aminobenzoate 2-amino-4-hydroxydihydropteridine-6-methenyltransferase | ABEE + 6-hydroxymethyl dihydropterin -> H2O + Dihydropteroate | cytosol | 2.5.1.15 | gnl_DSMZ_unitig_0_quiver_consensus_51975_52811 | -
rxn01603_c0: 7,8-dihydropteroate:L-glutamate ligase (ADP-forming) | ATP + L-Glutamate + Dihydropteroate -> Phosphate + H+ + ADP + Dihydrofolate | cytosol | 6.3.2.17 | gnl_DSMZ_unitig_0_quiver_consensus_2135507_2134197 | -
rxn00684_c0: 5,6,7,8-Tetrahydrofolate:NAD+ oxidoreductase | NAD + Tetrahydrofolate <-> H+ + NADH + Dihydrofolate | cytosol | 1.5.1.3, 1.5.1.4 | gnl_DSMZ_unitig_0_quiver_consensus_2111761_2112231 | -
rxn00686_c0: 5,6,7,8-Tetrahydrofolate:NADP+ oxidoreductase | NADP + Tetrahydrofolate <-> H+ + NADPH + Dihydrofolate | cytosol | 1.5.1.3, 1.5.1.4 | gnl_DSMZ_unitig_0_quiver_consensus_2111761_2112231 | -
rxn01601_c0: Dihydrofolate:NAD+ oxidoreductase | NAD + Dihydrofolate <-> H+ + NADH + Folate | cytosol | 1.5.1.3, 1.5.1.4 | gnl_DSMZ_unitig_0_quiver_consensus_2111761_2112231 | -
rxn01602_c0: Dihydrofolate:NADP+ oxidoreductase | H+ + NADPH + Folate -> NADP + Dihydrofolate | cytosol | 1.5.1.3, 1.5.1.4 | gnl_DSMZ_unitig_0_quiver_consensus_2111761_2112231 | -
rxn12649_c0: 5,6,7,8-tetrahydrofolate:NADP+ oxidoreductase | 2 H+ + 2 NADPH + Folate -> 2 NADP + Tetrahydrofolate | cytosol | 1.5.1.3, 1.5.1.4 | gnl_DSMZ_unitig_0_quiver_consensus_2111761_2112231 | -
rxn14120_c0: 5,6,7,8-Tetrahydrofolate:NAD+ oxidoreductase | 2 H+ + 2 NADH + Folate -> 2 NAD + Tetrahydrofolate | cytosol | 1.5.1.3, 1.5.1.4 | gnl_DSMZ_unitig_0_quiver_consensus_2111761_2112231 | -
rxn00302_c0: GTP 8,9-hydrolase | H2O + GTP -> H+ + Formamidopyrimidine nucleoside triphosphate | cytosol | 3.5.4.16 | gnl_DSMZ_unitig_0_quiver_consensus_2708316_2707771 | -
rxn00743_c0: Glycerone phosphate phosphohydrolase (alkaline optimum) | H2O + Glycerone-phosphate -> Phosphate + Glycerone | cytosol | 3.1.3.1 | gnl_DSMZ_unitig_0_quiver_consensus_1934338_1933238 or gnl_DSMZ_unitig_0_quiver_consensus_2025921_2024389 or gnl_DSMZ_unitig_0_quiver_consensus_2923388_2924977 | -
rxn01210_c0: 10-Formyltetrahydrofolate:L-glutamate ligase (ADP-forming) | ATP + L-Glutamate + 10-Formyltetrahydrofolate -> Phosphate + H+ + ADP + 10-Formyl-THF-L-glutamate | cytosol | 6.3.2.17 | gnl_DSMZ_unitig_0_quiver_consensus_2135507_2134197 | -
rxn01539_c0: thiamin monophosphate phosphohydrolase | H2O + Thiamine phosphate -> Phosphate + Thiamin | cytosol | 3.1.3.1 | gnl_DSMZ_unitig_0_quiver_consensus_1934338_1933238 or gnl_DSMZ_unitig_0_quiver_consensus_2025921_2024389 or gnl_DSMZ_unitig_0_quiver_consensus_2923388_2924977 | -
rxn02166_c0: 4-Nitrophenyl phosphate phosphohydrolase | H2O + 4-Nitrophenyl phosphate -> Phosphate + PNP | cytosol | 3.1.3.1 | gnl_DSMZ_unitig_0_quiver_consensus_1934338_1933238 or gnl_DSMZ_unitig_0_quiver_consensus_2025921_2024389 or gnl_DSMZ_unitig_0_quiver_consensus_2923388_2924977 | -
rxn02201_c0: 2-amino-4-hydroxy-6-hydroxymethyl-7,8-dihydropteridine-diphosphate:4-aminobenzoate 2-amino-4-hydroxydihydropteridine-6-methenyltransferase | ABEE + 2-Amino-4-hydroxy-6-hydroxymethyl-7-8-dihydropteridinediphosphate -> PPi + H+ + Dihydropteroate | cytosol | 2.5.1.15 | gnl_DSMZ_unitig_0_quiver_consensus_51975_52811 | -
rxn25123_c0: alkaline phosphatase | H2O + ethylphosphate -> Phosphate + Ethanol | cytosol | 3.1.3.1 | gnl_DSMZ_unitig_0_quiver_consensus_1934338_1933238 or gnl_DSMZ_unitig_0_quiver_consensus_2025921_2024389 or gnl_DSMZ_unitig_0_quiver_consensus_2923388_2924977 | -